Path2Models BMID000000141539: Propanoate metabolism
Organism: Desulfurococcus kamchatkensis (strain 1221n / DSM 18924)
7 reactions and 16 genes.
The model assigns no subsystems; reactions are grouped by the KEGG pathway of their KEGG reaction, so a group may be only a fragment of its pathway. Arrows are two-way because the pipeline did not curate directions.

- CoA + acetoacetyl-CoA(4-) <-> 2 acetyl-CoA(4-) in the intracellular. Acetyl-CoA:acetyl-CoA C-acetyltransferase (EC 2.3.1.16, 2.3.1.9), encoded by DKAM_RS03155 [DKAM_0661].
- 3-oxopropanoate + L-glutamate <-> beta-alanine zwitterion + 2-oxoglutarate in the intracellular. beta-alanine:2-oxoglutarate aminotransferase (EC 2.6.1.19, 2.6.1.55), encoded by DKAM_RS00595 [DKAM_0124] or DKAM_RS06735 [DKAM_1380] or MetaCyc_GHYH_128_MONOMER.
- 3-oxopropanoate + L-alanine zwitterion <-> beta-alanine zwitterion + pyruvate in the intracellular. L-Alanine:3-oxopropanoate aminotransferase (EC 2.6.1.18), encoded by DKAM_RS00595 [DKAM_0124] or DKAM_RS06735 [DKAM_1380].
- ADP + propionyl-CoA(4-) + phosphate <-> CoA + ATP + propionate in the intracellular. Propanoate:CoA ligase (ADP-forming) (EC 6.2.1.13), encoded by acs [DKAM_0846] or DKAM_RS04400 [DKAM_0929].
- 2 H(+) + CO(2) + 2 reduced ferredoxin + propionyl-CoA(4-) <-> CoA + 2-oxobutanoate + 2 oxidized ferredoxin in the intracellular. 2-oxobutanoate:ferredoxin 2-oxidoreductase (CoA-propanoylating) (EC 1.2.7.1, 1.2.7.2), encoded by DKAM_RS02745 [DKAM_0578] or porA [DKAM_0579] or DKAM_RS02755 [DKAM_0580] or DKAM_RS02760 [DKAM_0581] or DKAM_RS05755 [DKAM_1185] or DKAM_RS05760 [DKAM_1186] or DKAM_RS05765 [DKAM_1187] or DKAM_RS05770 [DKAM_1188].
- ADP + phosphate + succinyl-CoA(5-) <-> CoA + succinate(2-) + ATP in the intracellular. Succinate:CoA ligase (ADP-forming) (EC 6.2.1.4, 6.2.1.5), encoded by sucD [DKAM_1040] or sucC [DKAM_1041].
- H(+) + CoA + succinate(2-) + GTP <-> GDP(2-) + phosphate + succinyl-CoA(5-) in the intracellular. Succinate:CoA ligase (GDP-forming) (EC 6.2.1.4), encoded by sucD [DKAM_1040] or sucC [DKAM_1041].

Genes: sucD, sucC, DKAM_RS03155, DKAM_RS00595, DKAM_RS06735, MetaCyc_GHYH_128_MONOMER, acs, DKAM_RS04400, DKAM_RS02745, porA, DKAM_RS02755, DKAM_RS02760, DKAM_RS05755, DKAM_RS05760, DKAM_RS05765, DKAM_RS05770